One subsystem of AGORA2 Salmonella enterica subsp enterica serovar Enteritidis str CDC 2010K 1010, a genome-scale metabolic model of Salmonella enterica subsp enterica serovar Enteritidis str CDC 2010K 1010, version 2.01: 17 reactions and 15 genes.

1. ATP phosphoribosyltransferase, EC 2.4.2.17
   ATP + 5-Phospho-alpha-D-ribose 1-diphosphate → Diphosphate + 1-(5-Phosphoribosyl)-ATP  (cytosol)
   Genes: 885382.3.1287_1.peg
   MetaNetX MNXR68424

2. phosphoribosyl-ATP pyrophosphatase, EC 3.6.1.31
   Water + 1-(5-Phosphoribosyl)-ATP → proton + Diphosphate + 1-(5-Phosphoribosyl)-AMP  (cytosol)
   Genes: 885382.3.1280_5_4.peg
   MetaNetX MNXR4426

3. phosphoribosyl-AMP cyclohydrolase, EC 3.5.4.19
   Water + 1-(5-Phosphoribosyl)-AMP → 1-(5-Phosphoribosyl)-5-[(5-phosphoribosylamino)methylideneamino]imidazole-4-carboxamide  (cytosol)
   Genes: 885382.3.1280_5_4.peg
   MetaNetX MNXR4424

4. 1-(5-phosphoribosyl)-5-[(5-phosphoribosylamino)methylideneamino)imidazole-4-carboxamide isomerase, EC 5.3.1.16
   1-(5-Phosphoribosyl)-5-[(5-phosphoribosylamino)methylideneamino]imidazole-4-carboxamide ⇌ 5-[(5-phospho-1-deoxyribulos-1-ylamino)methylideneamino]-1-(5-phosphoribosyl)imidazole-4-carboxamide  (cytosol)
   Genes: 885382.3.1282_6.peg
   MetaNetX MNXR4439

5. Imidazole-glycerol-3-phosphate synthase, EC 2.4.2.-
   L-glutamine + 5-[(5-phospho-1-deoxyribulos-1-ylamino)methylideneamino]-1-(5-phosphoribosyl)imidazole-4-carboxamide → 5-Amino-1-(5-Phospho-D-ribosyl)imidazole-4-carboxamide + D-erythro-1-(Imidazol-4-yl)glycerol 3-phosphate + L-glutamate + proton  (cytosol)
   Genes: 885382.3.1283_7.peg
   MetaNetX MNXR31741

6. imidazoleglycerol-phosphate dehydratase, EC 4.2.1.19
   D-erythro-1-(Imidazol-4-yl)glycerol 3-phosphate → Water + 3-(Imidazol-4-yl)-2-oxopropyl phosphate  (cytosol)
   Genes: 885382.3.1284_11_8.peg
   MetaNetX MNXR3090

7. Histidinol-phosphate aminotransferase (EC 2.6.1.9)
   2-Oxoglutarate + L-Histidinol phosphate ⇌ L-glutamate + 3-(Imidazol-4-yl)-2-oxopropyl phosphate  (cytosol)
   Genes: 885382.3.1285_9.peg
   MetaNetX MNXR31722

8. histidinol-phosphatase, EC 3.1.3.15
   Water + L-Histidinol phosphate → L-Histidinol + hydrogenphosphate  (cytosol)
   Genes: 885382.3.1284_11_8.peg
   MetaNetX MNXR2969

9. histidinol dehydrogenase, EC 1.1.1.23
   Water + L-Histidinol + 2 Nicotinamide adenine dinucleotide → 3 proton + L-histidine + 2 Nicotinamide adenine dinucleotide - reduced  (cytosol)
   Genes: 885382.3.1286_15.peg
   MetaNetX MNXR2968

10. Histidase, EC 4.3.1.3
   L-histidine → Ammonium + Urocanate  (cytosol)
   Genes: SEEE1010_RS39460
   MetaNetX MNXR83116

11. Urocanase, EC 4.2.1.49
   Water + Urocanate → 4-Imidazolone-5-propanoate  (cytosol)
   Genes: SEEE1010_RS39465
   KEGG R02914; MetaNetX MNXR105150

12. Imidazolonepropionase, EC 3.5.2.7
   4-Imidazolone-5-propanoate + Water → N-Formimidoyl-L-glutamate + proton  (cytosol)
   Genes: SEEE1010_RS39480
   Rhea 23663; KEGG R02288; MetaNetX MNXR100896

13. formimidoylglutamase, EC 3.5.3.8
   N-Formimidoyl-L-glutamate + Water + proton → Formamide + L-glutamate  (cytosol)
   Genes: SEEE1010_RS39475
   MetaNetX MNXR33152

14. L-histidinol:NAD+ oxidoreductase
   L-Histidinol + Nicotinamide adenine dinucleotide ⇌ proton + L-Histidinal + Nicotinamide adenine dinucleotide - reduced  (cytosol)
   Genes: SEEE1010_RS29830
   MetaNetX MNXR58251

15. L-histidinal:NAD+ oxidoreductase
   Water + L-Histidinal + Nicotinamide adenine dinucleotide → 2 proton + L-histidine + Nicotinamide adenine dinucleotide - reduced  (cytosol)
   Genes: SEEE1010_RS29830
   MetaNetX MNXR59227

16. Imidazole Acetaldeyde Dehydrogenase, EC 1.2.1.3
   Water + imidazole-4-acetaldehyde + Nicotinamide adenine dinucleotide → 2 proton + imidazol-4-ylacetate + Nicotinamide adenine dinucleotide - reduced  (cytosol)
   Genes: SEEE1010_RS35070
   Rhea 31062; KEGG R04065; MetaNetX MNXR95745

17. iad[c] amidohydrolase, EC 3.5.1.4
   Water + Indole-3-acetamide → indole-3-acetate + Ammonium  (cytosol)
   Genes: SEEE1010_RS40130 or SEEE1010_RS41685
   MetaNetX MNXR81679

Genes: 885382.3.1287_1.peg, SEEE1010_RS39475, SEEE1010_RS39460, 885382.3.1286_15.peg, SEEE1010_RS29830, 885382.3.1284_11_8.peg, 885382.3.1285_9.peg, 885382.3.1283_7.peg, SEEE1010_RS35070, SEEE1010_RS40130, SEEE1010_RS41685, SEEE1010_RS39480, 885382.3.1280_5_4.peg, 885382.3.1282_6.peg, SEEE1010_RS39465

Subsystem: Histidine metabolism